# Cardiolipin Biosynthesis CL(a-15:0/17:0/a-21:0/i-22:0) (SMP0665055)

Organism: Rattus norvegicus
Category: Metabolite Pathway / Metabolic
Propagated by homology from SMP0224543

## Summary
Cardiolipin (CL) is an important component of the inner mitochondrial membrane where it constitutes about 20% of the total lipid composition. It is essential for the optimal function of numerous enzymes that are involved in mitochondrial energy metabolism (Wikipedia). Cardiolipin biosynthesis occurs mainly in the mitochondria, but there also exists an alternative synthesis route for CDP-diacylglycerol that takes place in the endoplasmic reticulum. This second route may supplement this pathway. All membrane-localized enzymes are coloured dark green in the image. First, dihydroxyacetone phosphate (or glycerone phosphate) from glycolysis is used by the cytosolic enzyme glycerol-3-phosphate dehydrogenase [NAD(+)] to synthesize sn-glycerol 3-phosphate. Second, the mitochondrial outer membrane enzyme glycerol-3-phosphate acyltransferase esterifies an acyl-group to the sn-1 position of sn-glycerol 3-phosphate to form 1-acyl-sn-glycerol 3-phosphate (lysophosphatidic acid or LPA). Third, the enzyme 1-acyl-sn-glycerol-3-phosphate acyltransferase converts LPA into phosphatidic acid (PA or 1,2-diacyl-sn-glycerol 3-phosphate) by esterifying an acyl-group to the sn-2 position of the glycerol backbone. PA is then transferred to the inner mitochondrial membrane to continue cardiolipin synthesis. Fourth, magnesium-dependent phosphatidate cytidylyltransferase catalyzes the conversion of PA into CDP-diacylglycerol. Fifth, CDP-diacylglycerol--glycerol-3-phosphate 3-phosphatidyltransferase synthesizes phosphatidylglycerophosphate (PGP). Sixth, phosphatidylglycerophosphatase and protein-tyrosine phosphatase dephosphorylates PGP to form phosphatidylglycerol (PG). Last, cardiolipin synthase catalyzes the synthesis of cardiolipin by transferring a phosphatidyl group from a second CDP-diacylglycerol to PG. It requires a divalent metal cation cofactor.

## References
PMID 15057822, PMID 22673903, PMID 15489334, PMID 15632090